# DNA replication - Sphingomonas sp. NIC1
KEGG pathway snj03030
Organism: Sphingomonas sp. NIC1 (Prokaryotes > Bacteria > Alphaproteobacteria > Sphingomonas)
Projected from a reference pathway through KEGG orthologs, so not all of it need apply to this organism.
Class: Genetic Information Processing > Replication and repair

[Genes]
A7E77_07645: DNA polymerase III subunit epsilon [K02342; EC 2.7.7.7]
A7E77_14055: DNA polymerase III subunit alpha [K02337; EC 2.7.7.7]
A7E77_10965: DNA polymerase III subunit gamma/tau [K02343; EC 2.7.7.7]
A7E77_15040: DNA polymerase III subunit delta' [K02341; EC 2.7.7.7]
A7E77_07555: DNA polymerase III subunit delta [K02340; EC 2.7.7.7]
A7E77_15145: DNA polymerase III subunit chi [K02339; EC 2.7.7.7]
A7E77_04895: DNA polymerase III subunit beta [K02338; EC 2.7.7.7]
A7E77_00170: hypothetical protein [K02314; EC 5.6.2.3]
A7E77_03405: replicative DNA helicase [K02314; EC 5.6.2.3]
A7E77_11750: DNA primase [K02316; EC 2.7.7.101]
A7E77_07400: single-stranded DNA-binding protein [K03111]
A7E77_16060: single-stranded DNA-binding protein [K03111]
A7E77_03960: hypothetical protein [K03469; EC 3.1.26.4]
A7E77_05465: ribonuclease HI [K03469; EC 3.1.26.4]
A7E77_05760: ribonuclease HII [K03470; EC 3.1.26.4]
A7E77_06465: DNA polymerase I [K02335; EC 2.7.7.7]
A7E77_14820: DNA ligase (NAD(+)) LigA [K01972; EC 6.5.1.2]
